Ether lipid metabolism - Helicobacter pylori Puno135
KEGG pathway heu00565
Organism: Helicobacter pylori Puno135 (Prokaryotes > Bacteria > Campylobacterota > Helicobacter)
Derived from the reference map by orthology, which does not show that the pathway is active here.
Class: Metabolism > Lipid metabolism

Reactions
* O-1-Alk-1-enyl-2-acyl-sn-glycero-3-phosphoethanolamine => 1-(1-Alkenyl)-sn-glycero-3-phosphoethanolamine. O-1-Alk-1-enyl-2-acyl-sn-glycero-3-phosphoethanolamine + H2O <=> 1-(1-Alkenyl)-sn-glycero-3-phosphoethanolamine + Carboxylate (R07379, EC 3.1.1.4). Catalysed by phospholipase A1/A2: HPPN135_02450.
* 1-Radyl-2-acyl-sn-glycero-3-phosphocholine => 1-Organyl-2-lyso-sn-glycero-3-phosphocholine. 1-Radyl-2-acyl-sn-glycero-3-phosphocholine + H2O <=> 1-Organyl-2-lyso-sn-glycero-3-phosphocholine + Carboxylate (R07387, EC 3.1.1.4). Catalysed by phospholipase A1/A2: HPPN135_02450.
